Glycolysis / Gluconeogenesis in Lactobacillus taiwanensis
Subsystem of Lactobacillus taiwanensis strain 107v (Tjmoutinho/Lactobacillus), a genome-scale metabolic model of Lactobacillus taiwanensis. It holds 17 reactions and 28 genes.
The model file names no subsystems; reactions are grouped by the subsystem or pathway that their identifiers have in BiGG, VMH, KEGG or MetaCyc, so a group may be only a fragment of its pathway.

- ATP + Oxaloacetate => ADP + CO2 + Phosphoenolpyruvate in the cytosol. ATP:oxaloacetate carboxy-lyase (transphosphorylating;phosphoenolpyruvate-forming) (EC 4.1.1.49), encoded by 508451_._20_._peg_._836.
- Oxaloacetate + ITP <=> CO2 + Phosphoenolpyruvate + IDP in the cytosol. ITP:oxaloacetate carboxy-lyase (adding ITP; phosphoenolpyruvate-forming) (EC 4.1.1.32), encoded by 508451_._20_._peg_._1490.
- ATP + Pyruvate <=> ADP + Phosphoenolpyruvate + H+ in the cytosol. ATP:pyruvate 2-O-phosphotransferase (EC 2.7.1.40), encoded by 508451_._20_._peg_._657.
- 2-Phospho-D-glycerate <=> H2O + Phosphoenolpyruvate in the cytosol. 2-phospho-D-glycerate hydro-lyase (phosphoenolpyruvate-forming) (EC 4.2.1.11), encoded by 508451_._20_._peg_._1463 or 508451_._20_._peg_._269 or 508451_._20_._peg_._718.
- H2O + Salicin-6P => beta-D-Glucose 6-phosphate + Saligenin in the cytosol. Salicin 6-phosphate glucohydrolase (EC 3.2.1.86), encoded by (508451_._20_._peg_._1354 or 508451_._20_._peg_._1355 or 508451_._20_._peg_._1356 or 508451_._20_._peg_._492 or 508451_._20_._peg_._783 or 508451_._20_._peg_._789 or 508451_._20_._peg_._794) or (508451_._20_._peg_._1354 or 508451_._20_._peg_._1355 or 508451_._20_._peg_._1356 or 508451_._20_._peg_._492 or 508451_._20_._peg_._783 or 508451_._20_._peg_._789 or 508451_._20_._peg_._794).
- beta-D-Glucose 6-phosphate <=> D-fructose-6-phosphate in the cytosol. beta-D-Glucose 6-phosphate ketol-isomerase (EC 5.3.1.9), encoded by 508451_._20_._peg_._1179.
- D-glucose-6-phosphate <=> beta-D-Glucose 6-phosphate in the cytosol. alpha-D-Glucose 6-phosphate ketol-isomerase (EC 5.1.3.15, 5.3.1.9), encoded by 508451_._20_._peg_._1179.
- NAD + Phosphate + Glyceraldehyde3-phosphate <=> NADH + H+ + 1,3-Bisphospho-D-glycerate in the cytosol. D-Glyceraldehyde-3-phosphate:NAD+ oxidoreductase(phosphorylating) (EC 1.2.1.12, 1.2.1.59), encoded by 508451_._20_._peg_._1460.
- ATP + 3-Phosphoglycerate <=> ADP + 1,3-Bisphospho-D-glycerate in the cytosol. ATP:3-phospho-D-glycerate 1-phosphotransferase (EC 2.7.2.3), encoded by 508451_._20_._peg_._1461.
- Oxaloacetate + GTP => CO2 + GDP + Phosphoenolpyruvate in the cytosol. GTP:oxaloacetate carboxy-lyase (adding GTP;phosphoenolpyruvate-forming) (EC 4.1.1.32), encoded by 508451_._20_._peg_._1490.
- NAD + L-Lactate <=> NADH + Pyruvate + H+ in the cytosol. (S)-Lactate:NAD+ oxidoreductase (EC 1.1.1.27), encoded by (508451_._20_._peg_._1049 or 508451_._20_._peg_._1117 or 508451_._20_._peg_._2129 or 508451_._20_._peg_._258) or (508451_._20_._peg_._1049 or 508451_._20_._peg_._1117 or 508451_._20_._peg_._2129 or 508451_._20_._peg_._258).
- Glyceraldehyde3-phosphate <=> Glycerone-phosphate in the cytosol. D-glyceraldehyde-3-phosphate aldose-ketose-isomerase (EC 5.3.1.1), encoded by 508451_._20_._peg_._1462.
- H2O + Arbutin-6P => Quinol + beta-D-Glucose 6-phosphate in the cytosol. Arbutin 6-phosphate glucohydrolase (EC 3.2.1.86), encoded by (508451_._20_._peg_._1354 or 508451_._20_._peg_._1355 or 508451_._20_._peg_._1356 or 508451_._20_._peg_._492 or 508451_._20_._peg_._783 or 508451_._20_._peg_._789 or 508451_._20_._peg_._794) or (508451_._20_._peg_._1354 or 508451_._20_._peg_._1355 or 508451_._20_._peg_._1356 or 508451_._20_._peg_._492 or 508451_._20_._peg_._783 or 508451_._20_._peg_._789 or 508451_._20_._peg_._794).
- 2-Phospho-D-glycerate <=> 3-Phosphoglycerate in the cytosol. 2-Phospho-D-glycerate 2,3-phosphomutase (EC 5.4.2.1, 5.4.2.11, 5.4.2.12), encoded by 508451_._20_._peg_._819 or 508451_._20_._peg_._96.
- NAD + Ethanol <=> NADH + H+ + Acetaldehyde in the cytosol. Ethanol:NAD+ oxidoreductase (EC 1.1.1.1, 1.1.1.71), encoded by (508451_._20_._peg_._1226 or 508451_._20_._peg_._1316 or 508451_._20_._peg_._2152) or (508451_._20_._peg_._1226 or 508451_._20_._peg_._1316 or 508451_._20_._peg_._2152).
- Glucose-1-phosphate <=> D-glucose-6-phosphate in the cytosol. alpha-D-Glucose 1-phosphate 1,6-phosphomutase (EC 5.4.2.2, 5.4.2.5), encoded by 508451_._20_._peg_._763.
- D-Glucose <=> beta-D-Glucose in the cytosol. D-glucose 1-epimerase (EC 5.1.3.3), encoded by 508451_._20_._peg_._1449.

Genes: 508451_._20_._peg_._836, 508451_._20_._peg_._1490, 508451_._20_._peg_._657, 508451_._20_._peg_._1354, 508451_._20_._peg_._1355, 508451_._20_._peg_._1356, 508451_._20_._peg_._492, 508451_._20_._peg_._783, 508451_._20_._peg_._789, 508451_._20_._peg_._794, 508451_._20_._peg_._1460, 508451_._20_._peg_._1179, 508451_._20_._peg_._1049, 508451_._20_._peg_._1117, 508451_._20_._peg_._2129, 508451_._20_._peg_._258, 508451_._20_._peg_._1462, 508451_._20_._peg_._1461, 508451_._20_._peg_._819, 508451_._20_._peg_._96, 508451_._20_._peg_._1226, 508451_._20_._peg_._1316, 508451_._20_._peg_._2152, 508451_._20_._peg_._1463, 508451_._20_._peg_._269, 508451_._20_._peg_._718, 508451_._20_._peg_._763, 508451_._20_._peg_._1449